Arachidonic acid metabolism in Aggregatibacter aphrophilus (strain NJ8700)
Subsystem of Path2Models BMID000000140465, a genome-scale metabolic model of Aggregatibacter aphrophilus (strain NJ8700). It holds 1 reaction and 2 genes.
The model assigns no subsystems; reactions are grouped by the KEGG pathway of their KEGG reaction, so a group may be only a fragment of its pathway. Arrows are two-way because the pipeline did not curate directions.

1. (5-Glutamyl)-peptide:amino-acid 5-glutamyltransferase, EC 2.3.2.2
   H(+) + an L-amino acid + leukotriene C4 <=> 5-L-glutamyl amino acid + leukotriene D4  (intracellular)
   Genes: NT05HA_0414 or MetaCyc_GHVL_406_MONOMER

Genes: NT05HA_0414, MetaCyc_GHVL_406_MONOMER